Glycerophospholipid metabolism in Latilactobacillus curvatus JCM 1096 = DSM 20019
Subsystem of Lactobacillus curvatus JCM 1096 = DSM 20019 (Tjmoutinho/Lactobacillus), a genome-scale metabolic model of Latilactobacillus curvatus JCM 1096 = DSM 20019. It holds 9 reactions and 16 genes.
The model file names no subsystems; reactions are grouped by the subsystem or pathway that their identifiers have in BiGG, VMH, KEGG or MetaCyc, so a group may be only a fragment of its pathway.

reaction | equation | compartment | EC | gene rule | PMID
rxn00758_c: sn-Glycero-3-phosphocholine glycerophosphohydrolase | H2O + Glycerophosphocholine → H+ + Glycerol-3-phosphate + Choline | cytosol | 3.1.4.2, 3.1.4.46 | 1293592_._4_._peg_._2825 or 1293592_._4_._peg_._928 | -
rxn00612_c: sn-Glycerol-3-phosphate:NADP+ 2-oxidoreductase | NADP + Glycerol-3-phosphate ⇌ NADPH + H+ + Glycerone-phosphate | cytosol | 1.1.1.94 | (1293592_._4_._peg_._601 or 1293592_._4_._peg_._602 or 1293592_._4_._peg_._603) or (1293592_._4_._peg_._601 or 1293592_._4_._peg_._602 or 1293592_._4_._peg_._603) | -
rxn00611_c: sn-Glycerol-3-phosphate:NAD+ 2-oxidoreductase | NAD + Glycerol-3-phosphate ⇌ NADH + H+ + Glycerone-phosphate | cytosol | 1.1.1.8, 1.1.1.94 | (1293592_._4_._peg_._601 or 1293592_._4_._peg_._602 or 1293592_._4_._peg_._603) or (1293592_._4_._peg_._601 or 1293592_._4_._peg_._602 or 1293592_._4_._peg_._603) | -
rxn00616_c: sn-Glycerol-3-phosphate:(acceptor) 2-oxidoreductase | FAD + H+ + Glycerol-3-phosphate ⇌ Glycerone-phosphate + FADH2 | cytosol | 1.1.5.3, 1.1.99.5 | 1293592_._4_._peg_._209 or 1293592_._4_._peg_._210 | -
rxn01073_c: sn-Glycero-3-phosphoethanolamine glycerophosphohydrolase | H2O + Glycerophosphoethanolamine ⇌ H+ + Glycerol-3-phosphate + Aminoethanol | cytosol | 3.1.4.2, 3.1.4.46 | 1293592_._4_._peg_._2825 or 1293592_._4_._peg_._928 | -
rxn00621_c: CTP:sn-glycerol-3-phosphate cytidylyltransferase | CTP + Glycerol-3-phosphate ⇌ PPi + CDPglycerol | cytosol | 2.7.7.39 | 1293592_._4_._peg_._689 or 1293592_._4_._peg_._690 | -
rxn00539_c: ethanolamine ammonia-lyase (acetaldehyde-forming) | Aminoethanol ⇌ NH3 + Acetaldehyde | cytosol | 4.3.1.7 | 1293592_._4_._peg_._216 or 1293592_._4_._peg_._735 or 1293592_._4_._peg_._736 or 1293592_._4_._peg_._737 | -
rxn00751_c: ATP:choline phosphotransferase | ATP + Choline ⇌ ADP + H+ + Phosphocholine | cytosol | 2.7.1.32 | 1293592_._4_._peg_._2062 or 1293592_._4_._peg_._2063 | -
rxn01479_c: CTP:ethanolamine-phosphate cytidylyltransferase | CTP + Phosphoethanolamine ⇌ PPi + CDPethanolamine | cytosol | 2.7.7.14 | 1293592_._4_._peg_._149 | -

Genes: 1293592_._4_._peg_._216, 1293592_._4_._peg_._735, 1293592_._4_._peg_._736, 1293592_._4_._peg_._737, 1293592_._4_._peg_._601, 1293592_._4_._peg_._602, 1293592_._4_._peg_._603, 1293592_._4_._peg_._2825, 1293592_._4_._peg_._928, 1293592_._4_._peg_._149, 1293592_._4_._peg_._2062, 1293592_._4_._peg_._2063, 1293592_._4_._peg_._209, 1293592_._4_._peg_._210, 1293592_._4_._peg_._689, 1293592_._4_._peg_._690